Pentose phosphate pathway in Lactiplantibacillus plantarum ZJ316
Subsystem of 1284663.3 (emmamglass/Bacterial_Pathogens_GENRE_Database), a genome-scale metabolic model of Lactiplantibacillus plantarum ZJ316. It holds 20 reactions and 33 genes.
The model file names no subsystems; reactions are grouped by the subsystem or pathway that their identifiers have in BiGG, VMH, KEGG or MetaCyc, so a group may be only a fragment of its pathway.
Gene identifiers with a prefix, such as esc:Entcl_3816, appear to be sequence matches in KEGG and can belong to other species.

1. 2-Dehydro-3-Deoxy-D-Gluconate-6-Phosphate D-Glyceraldehyde-3-Phosphate-Lyase, EC 4.1.2.-, 4.1.2.14
   2-Keto-3-deoxy-6-phosphogluconate ⇌ Pyruvate + Glyceraldehyde3-phosphate  (cytosol)
   Genes: esc:Entcl_3816

2. Transketolase, EC 2.2.1.1
   alpha-D-Ribose 5-phosphate + D-Xylulose5-phosphate ⇌ Sedoheptulose7-phosphate + Glyceraldehyde3-phosphate  (cytosol)
   Genes: apv:Apar_0129 or lpt:zj316_1118 or lpt:zj316_0152

3. D-Fructose 6-phosphate:D-glyceraldehyde-3-phosphate glycolaldehyde transferase, EC 2.2.1.1
   D-Xylulose5-phosphate + D-Erythrose4-phosphate ⇌ Glyceraldehyde3-phosphate + 6-O-phosphonato-beta-D-fructofuranose  (cytosol)
   Genes: apv:Apar_0129 or lpt:zj316_1118 or lpt:zj316_0152

4. Transaldolase, EC 2.2.1.2
   Glyceraldehyde3-phosphate + Sedoheptulose7-phosphate ⇌ D-fructose-6-phosphate + D-Erythrose4-phosphate  (cytosol)
   Genes: lpt:zj316_0153

5. D-Arabino-Hex-3-Ulose-6-Phosphate Isomerase, EC 5.3.1.27
   D-arabino-6-Phospho-hex-3-ulose ⇌ 6-O-phosphonato-beta-D-fructofuranose  (cytosol)
   Genes: bcir:C2I06_17425

6. beta-D-Glucose:NADP+ 1-oxoreductase, EC 1.1.1.119, 1.1.1.47
   NADP + beta-D-Glucose ⇌ Gluconolactone + NADPH + H+  (cytosol)
   Genes: boj:CBF45_02215 or pig:EGT29_20780

7. beta-D-Glucose:NAD+ 1-oxoreductase, EC 1.1.1.118, 1.1.1.47
   NAD + beta-D-Glucose ⇌ NADH + H+ + Gluconolactone  (cytosol)
   Genes: boj:CBF45_02215 or pig:EGT29_20780

8. Gluconokinase, EC 2.7.1.12
   GLCN + ATP ⇌ ADP + H+ + 6-Phospho-D-gluconate  (cytosol)
   Genes: lpj:JDM1_1058

9. Phosphogluconate Dehydrogenase (Decarboxylating), EC 1.1.1.351, 1.1.1.44
   6-Phospho-D-gluconate + NADP ⇌ NADPH + CO2 + D-Ribulose5-phosphate  (cytosol)
   Genes: snu:SPNA45_01674 or lpt:zj316_1278 or lpl:lp_1541

10. Erythrose-4-Phosphate Epimerase, EC 5.1.3.1
   D-Ribulose5-phosphate ⇌ D-Xylulose5-phosphate  (cytosol)
   Genes: cml:BN424_1535 or lpt:zj316_1615

11. D-Xylulose 5-Phosphate D-Glyceraldehyde-3-Phosphate-Lyase (Adding Phosphate; Acetyl-Phosphate-Forming), EC 4.1.2.22, 4.1.2.9
   Phosphate + D-Xylulose5-phosphate → H2O + Glyceraldehyde3-phosphate + Acetylphosphate  (cytosol)
   Genes: lpt:zj316_0164 or lpt:zj316_2559

12. 5-phosphoribose isomerase, EC 5.3.1.6
   ribose-5-phosphate ⇌ D-Ribulose5-phosphate  (cytosol)
   Genes: lpt:zj316_0544 or lpt:zj316_0737

13. 6-Phosphogluconolactonase, EC 3.1.1.31
   6-phospho-D-glucono-1-5-lactone + H2O ⇌ H+ + 6-Phospho-D-gluconate  (cytosol)
   Genes: lpt:zj316_1020 or lpt:zj316_2205

14. Ribokinase, EC 2.7.1.15
   ATP + D-Ribose ⇌ ADP + H+ + ribose-5-phosphate  (cytosol)
   Genes: lpl:lp_2251 or pvc:G3341_05595 or mbj:KQ51_01759 or bhan:CGC63_08845 or lpj:JDM1_2928

15. 5-phosphoribose pyrophosphorylase, EC 2.7.6.1
   ATP + ribose-5-phosphate ⇌ AMP + H+ + PRPP  (cytosol)
   Genes: lpl:lp_0471 or lpj:JDM1_1814

16. Deoxyribokinase, EC 2.7.1.15
   deoxyribose-5-phosphate + ADP + H+ ⇌ Thyminose + ATP  (cytosol)
   Genes: lpl:lp_2251 or pvc:G3341_05595 or mbj:KQ51_01759 or bhan:CGC63_08845 or lpj:JDM1_2928

17. Phosphoglucomutase, EC 5.4.2.2, 5.4.2.7
   Ribose 1-phosphate ⇌ alpha-D-Ribose 5-phosphate  (cytosol)
   Genes: lpl:lp_0764 or salx:SALLE_v1c03860

18. ATP:(R)-glycerate 2-phosphotransferase, EC 2.7.1.-, 2.7.1.165, 2.7.1.31
   ATP + Glycerate ⇌ ADP + H+ + 2-Phospho-D-glycerate  (cytosol)
   Genes: caer:CSV91_07250 or lpt:zj316_3094

19. 6-phosphoglucose dehydrogenase, EC 1.1.1.49
   NADP + beta-D-Glucose 6-phosphate ⇌ NADPH + H+ + 6-phospho-D-glucono-1-5-lactone  (cytosol)
   Genes: lpt:zj316_2579

20. ATP:2-dehydro-3-deoxy-D-gluconate 6-phosphotransferase, EC 2.7.1.45
   2-keto-3-deoxygluconate + ATP ⇌ 2-Dehydro-3-deoxy-D-galactonate 6-phosphate + ADP + H+  (cytosol)
   Genes: lpt:zj316_0453